L-valine biosynthesis in an organism or community that the file does not name
Subsystem of output_orthofinder_from_ec042 (PaulineGHG/aucomana), a genome-scale metabolic model of an organism or community that the file does not name. It holds 4 reactions and 9 genes.

reaction | equation | compartment | EC | gene rule | PMID
ACETOLACTSYN-RXN: putative acetolactate synthase isozyme I small subunit (partial) | H+ + 2 pyruvate -> (S)-2-acetolactate + CO2 | cytosol | - | (UTI89_C0085) or (UTI89_C4324) or (UTI89_C0086) or (UTI89_C4325) or (UTI89_C4227) or (UTI89_C4226) | -
ACETOLACTREDUCTOISOM-RXN: ketol-acid reductoisomerase | (S)-2-acetolactate + NADPH + H+ -> (2R)-2,3-dihydroxy-3-methylbutanoate + NADP+ | cytosol | - | UTI89_C4330 | -
DIHYDROXYISOVALDEHYDRAT-RXN: dihydroxy-acid dehydratase | (2R)-2,3-dihydroxy-3-methylbutanoate -> H2O + 3-methyl-2-oxobutanoate | cytosol | - | UTI89_C4327 | -
BRANCHED-CHAINAMINOTRANSFERVAL-RXN: branched-chain amino-acid aminotransferase | L-valine + 2-oxoglutarate <-> L-glutamate + 3-methyl-2-oxobutanoate | cytosol | - | UTI89_C4326 | -

Genes: UTI89_C4330, UTI89_C0085, UTI89_C4324, UTI89_C0086, UTI89_C4325, UTI89_C4227, UTI89_C4226, UTI89_C4326, UTI89_C4327